One subsystem of SRR9275357.asm1 (Gibbons-Lab/2021_microbiome_course_data), a genome-scale metabolic model of an organism or community that the file does not name: 8 reactions and 3 genes.
The model file names no subsystems; reactions are grouped by the subsystem or pathway that their identifiers have in BiGG, VMH, KEGG or MetaCyc, so a group may be only a fragment of its pathway.

1. NAD kinase  GTP, EC 2.7.1.23
   GTP + NAD+ → GDP + H+ + NADP+  (cytosol)
   Genes: k141_71_62
   MetaNetX MNXR101883

2. NAD kinase  dATP, EC 2.7.1.23
   DATP + NAD+ → DADP + H+ + NADP+  (cytosol)
   Genes: k141_71_62
   MetaNetX MNXR101884

3. NAD kinase  dGTP, EC 2.7.1.23
   DGTP + NAD+ → DGDP + H+ + NADP+  (cytosol)
   Genes: k141_71_62
   MetaNetX MNXR101885

4. NAD kinase  dCTP, EC 2.7.1.23
   DCTP + NAD+ → DCDP + H+ + NADP+  (cytosol)
   Genes: k141_71_62
   MetaNetX MNXR101886

5. NAD kinase  dTTP, EC 2.7.1.23
   DTTP + NAD+ → DTDP + H+ + NADP+  (cytosol)
   Genes: k141_71_62
   MetaNetX MNXR101887

6. Phosphoribosylformylglycinamidine synthase, EC 6.3.5.3
   ATP + N2-Formyl-N1-(5-phospho-D-ribosyl)glycinamide + L-Glutamine + H2O → ADP + 2-(Formamido)-N1-(5-phospho-D-ribosyl)acetamidine + L-Glutamate + 2 H+ + Phosphate  (cytosol)
   Genes: k141_16_23
   Rhea 17129, 17130; MetaNetX MNXR138721

7. Phosphoribosylaminoimidazole synthetase, EC 6.3.3.1
   ATP + 2-(Formamido)-N1-(5-phospho-D-ribosyl)acetamidine → ADP + 5-amino-1-(5-phospho-D-ribosyl)imidazole + H+ + Phosphate  (cytosol)
   Genes: k141_16_39
   Rhea 23032, 23033; MetaNetX MNXR138720

8. Uricase, EC 1.7.3.3
   2 H2O + O2 + Urate → Allantoin + CO2 + Hydrogen peroxide  (cytosol)
   Rhea 30651, 30652; MetaNetX MNXR105159

Genes: k141_71_62, k141_16_39, k141_16_23

Subsystem: Nucleotides and nucleic acids